Pathway: Metabolic pathways - Paenibacillus glucanolyticus (part 2 of 2)
KEGG pathway pglu01100
Organism: Paenibacillus glucanolyticus (Prokaryotes > Bacteria > Bacilli > Paenibacillus)
The steps and any description are KEGG's general ones. This genome's genes are matched to them by orthology.
Only part of this genome's gene assignments is listed here.

Further reactions:
- L-Ornithine <=> L-Glutamate 5-semialdehyde. L-Ornithine + 2-Oxoglutarate <=> L-Glutamate 5-semialdehyde + L-Glutamate (R00667, EC 2.6.1.13). Catalysed by ornithine--oxo-acid transaminase: rocD (A3958_18615).
- 1,6-Anhydro-N-acetyl-beta-muramate <=> N-Acetylmuramic acid 6-phosphate. ATP + 1,6-Anhydro-N-acetyl-beta-muramate + H2O <=> ADP + N-Acetylmuramic acid 6-phosphate (R12755, EC 2.7.1.170). Catalysed by anhydro-N-acetylmuramic acid kinase: A3958_05925.
- Chorismate <=> Prephenate (R01715, EC 5.4.99.5). Catalysed by chorismate mutase: A3958_16280.
- Succinate semialdehyde <=> Succinate. Succinate semialdehyde + NAD+ + H2O <=> Succinate + NADH + H+ (R00713, EC 1.2.1.16). Catalysed by succinate-semialdehyde dehydrogenase / glutarate-semialdehyde dehydrogenase: gabD.
- Succinate semialdehyde <=> Succinate. Succinate semialdehyde + NADP+ + H2O <=> Succinate + NADPH + H+ (R00714, EC 1.2.1.16, 1.2.1.79). Catalysed by succinate-semialdehyde dehydrogenase / glutarate-semialdehyde dehydrogenase: gabD.
- alpha-D-Glucose 6-phosphate <=> D-Glucose 1-phosphate. D-Glucose 1-phosphate <=> alpha-D-Glucose 6-phosphate (R00959, EC 5.4.2.2). Catalysed by phosphoglucomutase: A3958_12190.
- 3-Methyl-2-oxobutanoic acid + Acetyl-CoA <=> alpha-Isopropylmalate. alpha-Isopropylmalate + CoA <=> Acetyl-CoA + 3-Methyl-2-oxobutanoic acid + H2O (R01213, EC 2.3.3.13). Catalysed by 2-isopropylmalate synthase: A3958_01050.
- Phosphatidate <=> CDP-diacylglycerol. CTP + Phosphatidate <=> Diphosphate + CDP-diacylglycerol (R01799, EC 2.7.7.41). Catalysed by phosphatidate cytidylyltransferase: A3958_08800.
- L-Ornithine <=> D-Ornithine (R00672, EC 5.1.1.10). Catalysed by amino-acid racemase: A3958_04145.
- Dihydrolipoylprotein <=> Enzyme N6-(dihydrolipoyl)lysine. Dihydrolipoylprotein + Lipoyl-carrier protein E2 <=> Glycine cleavage system H + Enzyme N6-(dihydrolipoyl)lysine (R12432, EC 2.3.1.204). Catalysed by lipoyl-[GcvH]:protein N-lipoyltransferase: A3958_08100.
- Starch <=> D-Glucose 1-phosphate. Starch + Orthophosphate <=> Amylose + D-Glucose 1-phosphate (R02111, EC 2.4.1.1). Catalysed by pullulanase: A3958_24815.
- D-Glucose 1-phosphate <=> D-Glucose 6-phosphate (R08639, EC 5.4.2.2). Catalysed by phosphoglucomutase: A3958_12190.
- GDP-4-dehydro-6-deoxy-D-mannose <=> GDP-L-fucose. GDP-L-fucose + NADP+ <=> GDP-4-dehydro-6-deoxy-D-mannose + NADPH + H+ (R05692, EC 1.1.1.271). Catalysed by GDP-L-fucose synthase: A3958_04400.
- D-Ribose 5-phosphate + D-Glyceraldehyde 3-phosphate + L-Glutamine <=> Pyridoxal phosphate. D-Ribose 5-phosphate + D-Glyceraldehyde 3-phosphate + L-Glutamine <=> Pyridoxal phosphate + L-Glutamate + 3 H2O + Orthophosphate (R10089, EC 4.3.3.6). Catalysed by pyridoxal 5'-phosphate synthase pdxS subunit: A3958_09830; pyridoxal 5'-phosphate synthase pdxT subunit: A3958_09835.
- 2-Oxoadipate <=> Glutaryl-CoA. 2-Oxoadipate + CoA + NAD+ <=> Glutaryl-CoA + CO2 + NADH + H+ (R01933, EC 1.2.1.-). Catalysed by dihydrolipoyl dehydrogenase: A3958_20595.
- Malonyl-[acyl-carrier protein] + Hexadecanoyl-[acp] <=> 3-Oxostearoyl-[acp]. Hexadecanoyl-[acp] + Malonyl-[acyl-carrier protein] <=> 3-Oxostearoyl-[acp] + Acyl-carrier protein + CO2 (R07762, EC 2.3.1.179). Catalysed by 3-oxoacyl-[acyl-carrier-protein] synthase II: A3958_26005.
- Fumarate <=> L-Aspartate. L-Aspartate <=> Fumarate + Ammonia (R00490, EC 4.3.1.1). Catalysed by aspartate ammonia-lyase: aspA (A3958_11870).
- L-Glutamate <=> L-Glutamine. L-Glutamine + H2O <=> L-Glutamate + Ammonia (R00256, EC 6.3.5.5). Catalysed by carbamoyl-phosphate synthase small subunit: A3958_17785.
- L-Glutamate <=> D-Glutamate (R00260, EC 5.1.1.3). Catalysed by glutamate racemase: A3958_00625.
- Glycine <=> L-2-Amino-3-oxobutanoic acid. Acetyl-CoA + Glycine <=> CoA + L-2-Amino-3-oxobutanoic acid (R00371, EC 2.3.1.29). Catalysed by glycine C-acetyltransferase: A3958_01490.
- alpha-D-Ribose 1,2-cyclic phosphate 5-phosphate <=> D-Ribose 1,5-bisphosphate. alpha-D-Ribose 1,2-cyclic phosphate 5-phosphate + H2O <=> D-Ribose 1,5-bisphosphate (R10205, EC 3.1.4.55). Catalysed by phosphoribosyl 1,2-cyclic phosphate phosphodiesterase: A3958_03650.
- Pyruvate <=> Acetyl-CoA. Pyruvate + CoA + NAD+ <=> Acetyl-CoA + CO2 + NADH + H+ (R00209, EC 1.2.1.104). Catalysed by pyruvate dehydrogenase E1 component subunit alpha: A3958_20580; dihydrolipoyl dehydrogenase: A3958_20595.
- Pyruvate <=> L-Cysteine. L-Cysteine + H2O <=> Hydrogen sulfide + Pyruvate + Ammonia (R00782, EC 4.4.1.13). Catalysed by cysteine-S-conjugate beta-lyase: A3958_03140.
- L-Cystine <=> Thiocysteine. L-Cystine + H2O <=> Pyruvate + Ammonia + Thiocysteine (R02408, EC 4.4.1.13). Catalysed by cysteine-S-conjugate beta-lyase: A3958_03140.
- L-Cysteine <=> D-Cysteine (R00903, EC 5.1.1.10). Catalysed by amino-acid racemase: A3958_04145.
- L-Cysteine + [Enzyme]-cysteine <=> [Enzyme]-S-sulfanylcysteine. [Enzyme]-cysteine + L-Cysteine <=> [Enzyme]-S-sulfanylcysteine + L-Alanine (R07460, EC 2.8.1.7). Catalysed by cysteine desulfurase: A3958_16565.
- 2-Oxoglutarate <=> Succinyl-CoA. 2-Oxoglutarate + CoA + NAD+ <=> Succinyl-CoA + CO2 + NADH + H+ (R08549, EC 1.2.1.105). Catalysed by dihydrolipoyl dehydrogenase: A3958_20595.
- L-Glutamine <=> D-Glutamine (R00579, EC 5.1.1.10). Catalysed by amino-acid racemase: A3958_04145.
- 2-Hydroxy-6-oxoocta-2,4,7-trienoate <=> 3-Vinylcatechol. 3-Vinylcatechol + Oxygen <=> 2-Hydroxy-6-oxoocta-2,4,7-trienoate (R05404, EC 1.13.11.2). Catalysed by catechol 2,3-dioxygenase: A3958_03510.
- 2-Phenylacetamide <=> Phenylacetic acid. 2-Phenylacetamide + H2O <=> Phenylacetic acid + Ammonia (R02540, EC 3.5.1.4). Catalysed by amidase: A3958_07975.
- Mandelonitrile <=> Prunasin. Prunasin + H2O <=> Mandelonitrile + D-Glucose (R02558, EC 3.2.1.21). Catalysed by beta-glucosidase: A3958_23320.
- Prunasin <=> Amygdalin. Prunasin + D-Glucose <=> Amygdalin + H2O (R02985, EC 3.2.1.21). Catalysed by beta-glucosidase: A3958_23320.
- Quercetin <=> Isoquercitrin. Isoquercitrin + H2O <=> Quercetin + beta-D-Glucose (R13065, EC 3.2.1.21). Catalysed by beta-glucosidase: A3958_23320.
- Itaconate <=> Itaconyl-CoA. ATP + Itaconate + CoA <=> ADP + Orthophosphate + Itaconyl-CoA (R02404, EC 6.2.1.5). Catalysed by succinyl-CoA synthetase beta subunit: sucC.
- Glycerone phosphate <=> Methylglyoxal. Glycerone phosphate <=> Methylglyoxal + Orthophosphate (R01016, EC 4.2.3.3). Catalysed by methylglyoxal synthase: A3958_19755.
- GTP <=> Guanosine 3'-diphosphate 5'-triphosphate. ATP + GTP <=> AMP + Guanosine 3'-diphosphate 5'-triphosphate (R00429, EC 2.7.6.5). Catalysed by GTP pyrophosphokinase: A3958_23920.
- Tetrahydrofolate <=> 5,10-Methenyltetrahydrofolate. 5'-Phosphoribosylglycinamide + 5,10-Methenyltetrahydrofolate + H2O <=> 5'-Phosphoribosyl-N-formylglycinamide + Tetrahydrofolate (R04326, EC 2.1.2.2). Catalysed by phosphoribosylglycinamide formyltransferase 1: A3958_13830.
- 3-Methyl-2-oxobutanoic acid <=> [Dihydrolipoyllysine-residue (2-methylpropanoyl)transferase] S-(2-methylpropanoyl)dihydrolipoyllysine. 3-Methyl-2-oxobutanoic acid + Enzyme N6-(lipoyl)lysine <=> [Dihydrolipoyllysine-residue (2-methylpropanoyl)transferase] S-(2-methylpropanoyl)dihydrolipoyllysine + CO2 (R01701, EC 1.2.4.4). Catalysed by 2-oxoisovalerate dehydrogenase E1 component subunit beta: A3958_19245.
- 2-Oxobutanoate <=> 2-(alpha-Hydroxypropyl)thiamine diphosphate. 2-Oxobutanoate + Thiamin diphosphate <=> 2-(alpha-Hydroxypropyl)thiamine diphosphate + CO2 (R10996, EC 1.2.4.4). Catalysed by 2-oxoisovalerate dehydrogenase E1 component subunit beta: A3958_19245.
- 2-(alpha-Hydroxypropyl)thiamine diphosphate <=> Enzyme N6-(S-propyldihydrolipoyl)lysine. 2-(alpha-Hydroxypropyl)thiamine diphosphate + Enzyme N6-(lipoyl)lysine <=> Enzyme N6-(S-propyldihydrolipoyl)lysine + Thiamin diphosphate (R10997, EC 1.2.4.4). Catalysed by 2-oxoisovalerate dehydrogenase E1 component subunit beta: A3958_19245.
- (S)-3-Methyl-2-oxopentanoic acid <=> [Dihydrolipoyllysine-residue (2-methylpropanoyl)transferase] S-(2-methylbutanoyl)dihydrolipoyllysine. (S)-3-Methyl-2-oxopentanoic acid + Enzyme N6-(lipoyl)lysine <=> [Dihydrolipoyllysine-residue (2-methylpropanoyl)transferase] S-(2-methylbutanoyl)dihydrolipoyllysine + CO2 (R04225, EC 1.2.4.4). Catalysed by 2-oxoisovalerate dehydrogenase E1 component subunit beta: A3958_19245.
- alpha-D-Glucose <=> D-Fructose (R00878, EC 5.3.1.5). Catalysed by xylose isomerase: A3958_05620.
- D-Fructose 1-phosphate <=> Glycerone phosphate. D-Fructose 1-phosphate <=> Glycerone phosphate + D-Glyceraldehyde (R02568, EC 4.1.2.13). Catalysed by fructose-bisphosphate aldolase, class II: A3958_10040.
- alpha-D-Glucose <=> beta-D-Glucose (R01602, EC 5.1.3.3). Catalysed by aldose 1-epimerase: A3958_26260.
- alpha-D-Glucose 6-phosphate <=> alpha-D-Glucose. Protein N(pi)-phospho-L-histidine + D-Glucose <=> Protein histidine + alpha-D-Glucose 6-phosphate (R02738, EC 2.7.1.199). Catalysed by sugar PTS system EIIA component: A3958_25050.
- Cytidine <=> Cytosine. Cytidine + Orthophosphate <=> Cytosine + alpha-D-Ribose 1-phosphate (R02296, EC 2.4.2.2). Catalysed by pyrimidine-nucleoside phosphorylase: deoA.
- L-Serine <=> D-Serine (R00589, EC 5.1.1.10). Catalysed by amino-acid racemase: A3958_04145.
- D-Glycerate <=> 2-Hydroxy-3-oxopropanoate. D-Glycerate + NAD+ <=> 2-Hydroxy-3-oxopropanoate + NADH + H+ (R01745, EC 1.1.1.60). Catalysed by 2-hydroxy-3-oxopropionate reductase: garR (A3958_17000).
- D-Glycerate <=> 2-Hydroxy-3-oxopropanoate. D-Glycerate + NADP+ <=> 2-Hydroxy-3-oxopropanoate + NADPH + H+ (R01747, EC 1.1.1.60). Catalysed by 2-hydroxy-3-oxopropionate reductase: garR.
- Chitobiose <=> N-Acetyl-D-glucosamine. Chitobiose + H2O <=> 2 N-Acetyl-D-glucosamine (R00022, EC 3.2.1.52). Catalysed by beta-N-acetylhexosaminidase: A3958_18965.
- alpha-D-Ribose 1-phosphate <=> D-Ribose 5-phosphate (R01057, EC 5.4.2.2). Catalysed by phosphoglucomutase: A3958_12190.
- meso-2,6-Diaminoheptanedioate <=> UDP-N-acetylmuramoyl-L-alanyl-gamma-D-glutamyl-meso-2,6-diaminopimelate. ATP + UDP-N-acetylmuramoyl-L-alanyl-D-glutamate + meso-2,6-Diaminoheptanedioate <=> ADP + Orthophosphate + UDP-N-acetylmuramoyl-L-alanyl-gamma-D-glutamyl-meso-2,6-diaminopimelate (R02788, EC 6.3.2.13). Catalysed by UDP-N-acetylmuramoyl-L-alanyl-D-glutamate--2,6-diaminopimelate ligase: A3958_17630.
- UDP-N-acetylmuramoyl-L-alanyl-gamma-D-glutamyl-meso-2,6-diaminopimelate <=> UDP-N-acetylmuramoyl-L-alanyl-D-glutamyl-6-carboxy-L-lysyl-D-alanyl-D-alanine. ATP + UDP-N-acetylmuramoyl-L-alanyl-gamma-D-glutamyl-meso-2,6-diaminopimelate + D-Alanyl-D-alanine <=> ADP + Orthophosphate + UDP-N-acetylmuramoyl-L-alanyl-D-glutamyl-6-carboxy-L-lysyl-D-alanyl-D-alanine (R04617, EC 6.3.2.10). Catalysed by UDP-N-acetylmuramoyl-tripeptide--D-alanyl-D-alanine ligase: A3958_17635.
- UDP-N-acetylmuramoyl-L-alanyl-D-glutamyl-6-carboxy-L-lysyl-D-alanyl-D-alanine <=> Undecaprenyl-diphospho-N-acetylmuramoyl-L-alanyl-D-glutamyl-meso-2,6-diaminopimeloyl-D-alanyl-D-alanine. UDP-N-acetylmuramoyl-L-alanyl-D-glutamyl-6-carboxy-L-lysyl-D-alanyl-D-alanine + di-trans,poly-cis-Undecaprenyl phosphate <=> UMP + Undecaprenyl-diphospho-N-acetylmuramoyl-L-alanyl-D-glutamyl-meso-2,6-diaminopimeloyl-D-alanyl-D-alanine (R05630, EC 2.7.8.13). Catalysed by phospho-N-acetylmuramoyl-pentapeptide-transferase: A3958_21110.
- Sucrose <=> D-Glucose + D-Fructose. Sucrose + H2O <=> D-Fructose + D-Glucose (R00801, EC 3.2.1.20). Catalysed by alpha-glucosidase: A3958_10645.
- Cellobiose <=> D-Glucose. Cellobiose + H2O <=> 2 D-Glucose (R00306, EC 3.2.1.21). Catalysed by beta-glucosidase: A3958_23320.
- Cellulose <=> Cellodextrin. Cellulose + H2O <=> Cellulose + Cellodextrin (R11307, EC 3.2.1.4). Catalysed by endoglucanase: A3958_08745.
- Cellodextrin <=> Cellobiose. Cellodextrin + (n-2) H2O <=> (n-2) D-Glucose + Cellobiose (R02887, EC 3.2.1.21). Catalysed by beta-glucosidase: A3958_23320.
- Cellodextrin <=> Cellobiose (R11308, EC 3.2.1.4). Catalysed by endoglucanase: A3958_08745.
- beta-D-Glucoside <=> D-Glucose. beta-D-Glucoside + H2O <=> D-Glucose + ROH (R03527, EC 3.2.1.21). Catalysed by beta-glucosidase: A3958_23320.
- Adenosyl cobyrinate hexaamide <=> Adenosyl cobinamide. Adenosyl cobyrinate hexaamide + (R)-1-Aminopropan-2-ol <=> Adenosyl cobinamide + H2O (R05226, EC 3.5.1.90). Catalysed by adenosylcobinamide hydrolase: A3958_03615.
- (Indol-3-yl)acetamide <=> Indole-3-acetate. (Indol-3-yl)acetamide + H2O <=> Indole-3-acetate + Ammonia (R03096, EC 3.5.1.4). Catalysed by amidase: A3958_07975.
- 3-Hydroxyanthranilate <=> Cinnavalininate. 2 3-Hydroxyanthranilate + 4 Oxygen <=> Cinnavalininate + 2 Superoxide + 2 Hydrogen peroxide + 2 H+ (R02670, EC 1.11.1.6). Catalysed by catalase: A3958_22730.
- Nicotinate D-ribonucleotide <=> Nicotinate. Nicotinate D-ribonucleotide + Diphosphate + ADP + Orthophosphate <=> Nicotinate + 5-Phospho-alpha-D-ribose 1-diphosphate + ATP + H2O + H+ (R01724, EC 6.3.4.21). Catalysed by nicotinate phosphoribosyltransferase: A3958_25330.
- NAD+ <=> NADP+. ATP + NAD+ <=> ADP + NADP+ (R00104, EC 2.7.1.23). Catalysed by NAD+ kinase: ppnK (A3958_05115).
- Links Enzyme N6-(lipoyl)lysine + 4-Methyl-2-oxopentanoate and [Dihydrolipoyllysine-residue (2-methylpropanoyl)transferase] S-(3-methylbutanoyl)dihydrolipoyllysine. 4-Methyl-2-oxopentanoate + Enzyme N6-(lipoyl)lysine <=> [Dihydrolipoyllysine-residue (2-methylpropanoyl)transferase] S-(3-methylbutanoyl)dihydrolipoyllysine + CO2 (R01702, EC 1.2.4.4). Catalysed by 2-oxoisovalerate dehydrogenase E1 component subunit beta: A3958_19245.
- 2,3-Dihydroxytoluene <=> 2-Hydroxy-6-keto-2,4-heptadienoate. 2,3-Dihydroxytoluene + Oxygen <=> 2-Hydroxy-6-keto-2,4-heptadienoate (R04089, EC 1.13.11.2). Catalysed by catechol 2,3-dioxygenase: A3958_03510.
- 4-Guanidinobutanamide <=> 4-Guanidinobutanoate. 4-Guanidinobutanamide + H2O <=> 4-Guanidinobutanoate + Ammonia (R03180, EC 3.5.1.4). Catalysed by amidase: A3958_07975.
- L-Arginine <=> D-Arginine (R00567, EC 5.1.1.10). Catalysed by amino-acid racemase: A3958_04145.
- Thymine <=> Thymidine. Thymidine + Orthophosphate <=> Thymine + 2-Deoxy-D-ribose 1-phosphate (R01570, EC 2.4.2.2). Catalysed by pyrimidine-nucleoside phosphorylase: deoA.
- Urea <=> HCO3-. Urea + 2 H2O <=> HCO3- + 2 Ammonia (R13420, EC 3.5.1.5). Catalysed by urease subunit alpha: ureC (A3958_23020).
- Maltose <=> D-Glucose. Maltose + H2O <=> 2 D-Glucose (R00028, EC 3.2.1.20). Catalysed by alpha-glucosidase: A3958_10645.
- Maltose <=> D-Glucose. Maltose + Orthophosphate <=> D-Glucose + beta-D-Glucose 1-phosphate (R01555, EC 2.4.1.8). Catalysed by maltose phosphorylase: A3958_12320.
- Naringenin <=> Naringenin 7-O-beta-D-glucoside. Naringenin 7-O-beta-D-glucoside + H2O <=> Naringenin + beta-D-Glucose (R13081, EC 3.2.1.21). Catalysed by beta-glucosidase: A3958_23320.
- (S)-4-Hydroxymandelonitrile <=> Dhurrin. Dhurrin + H2O <=> (S)-4-Hydroxymandelonitrile + beta-D-Glucose (R10035, EC 3.2.1.21). Catalysed by beta-glucosidase: A3958_23320.
- N-Acylsphingosine <=> Glucosylceramide. Glucosylceramide + H2O <=> D-Glucose + N-Acylsphingosine (R01498, EC 3.2.1.45). Catalysed by glucosylceramidase: A3958_22840.
- 3,4-Dihydroxymandelaldehyde <=> 3,4-Dihydroxyphenylethyleneglycol. 3,4-Dihydroxyphenylethyleneglycol + NAD+ <=> 3,4-Dihydroxymandelaldehyde + NADH + H+ (R04880, EC 1.1.1.1). Catalysed by acetaldehyde dehydrogenase / alcohol dehydrogenase: A3958_18925.
- Lactose <=> alpha-D-Glucose + D-Galactose. Lactose + H2O <=> alpha-D-Glucose + D-Galactose (R01678, EC 3.2.1.23). Catalysed by beta-galactosidase: A3958_12995.
- Raffinose <=> Sucrose. Raffinose + H2O <=> D-Galactose + Sucrose (R01103, EC 3.2.1.22). Catalysed by alpha-galactosidase: A3958_00410.
- Melibiose <=> D-Glucose. Melibiose + H2O <=> D-Galactose + D-Glucose (R01101, EC 3.2.1.22). Catalysed by alpha-galactosidase: A3958_00410.
- D-Gal alpha 1->6D-Gal alpha 1->6D-Glucose <=> D-Galactose. D-Gal alpha 1->6D-Gal alpha 1->6D-Glucose + H2O <=> D-Galactose + Melibiose (R05549, EC 3.2.1.22). Catalysed by alpha-galactosidase: A3958_00410.
- Raffinose <=> Stachyose. Stachyose + H2O <=> Raffinose + D-Galactose (R03634, EC 3.2.1.22). Catalysed by alpha-galactosidase: A3958_00410.
- sn-Glycerol 3-phosphate <=> Glycerone phosphate. sn-Glycerol 3-phosphate + NAD+ <=> Glycerone phosphate + NADH + H+ (R00842, EC 1.1.1.94). Catalysed by glycerol-3-phosphate dehydrogenase (NAD(P)+): gpsA (A3958_19525).
- sn-Glycerol 3-phosphate <=> Glycerone phosphate. sn-Glycerol 3-phosphate + NADP+ <=> Glycerone phosphate + NADPH + H+ (R00844, EC 1.1.1.94). Catalysed by glycerol-3-phosphate dehydrogenase (NAD(P)+): gpsA.
- sn-Glycerol 3-phosphate <=> Glycerol. ATP + Glycerol <=> ADP + sn-Glycerol 3-phosphate (R00847, EC 2.7.1.30). Catalysed by glycerol kinase: glpK (A3958_26270).
- 1,2-Diacyl-sn-glycerol <=> 3-D-Glucosyl-1,2-diacylglycerol. UDP-glucose + 1,2-Diacyl-sn-glycerol <=> UDP + 3-D-Glucosyl-1,2-diacylglycerol (R02689, EC 2.4.1.315). Catalysed by processive 1,2-diacylglycerol beta-glucosyltransferase: A3958_04480.
- 3-D-Glucosyl-1,2-diacylglycerol <=> Diglucosyldiacylglycerol. 3-D-Glucosyl-1,2-diacylglycerol + UDP-glucose <=> Diglucosyldiacylglycerol + UDP (R04377, EC 2.4.1.315). Catalysed by processive 1,2-diacylglycerol beta-glucosyltransferase: A3958_04480.
- N-Acetyl-D-glucosamine 6-phosphate <=> D-Glucosamine 6-phosphate. N-Acetyl-D-glucosamine 6-phosphate + H2O <=> D-Glucosamine 6-phosphate + Acetate (R02059, EC 3.5.1.25). Catalysed by N-acetylglucosamine-6-phosphate deacetylase: A3958_12115, A3958_14770.
- N-Acetyl-D-glucosamine 6-phosphate <=> N-Acetylmuramic acid 6-phosphate. (R)-Lactate + N-Acetyl-D-glucosamine 6-phosphate <=> N-Acetylmuramic acid 6-phosphate + H2O (R08555, EC 4.2.1.126). Catalysed by N-acetylmuramic acid 6-phosphate etherase: murQ (A3958_05970).
- Lactosylceramide <=> Globotriaosylceramide. H2O + Globotriaosylceramide <=> D-Galactose + Lactosylceramide (R05961, EC 3.2.1.22). Catalysed by alpha-galactosidase: A3958_00410.
- D-Glucose 6-phosphate <=> D-Fructose 6-phosphate (R00771, EC 5.3.1.9). Catalysed by glucose-6-phosphate isomerase: A3958_11315.
- Lactosylceramide <=> Glucosylceramide. Lactosylceramide + H2O <=> Glucosylceramide + D-Galactose (R03355, EC 3.2.1.23). Catalysed by beta-galactosidase: A3958_12995.
- Glutathione <=> Cys-Gly. Glutathione + H2O <=> Cys-Gly + L-Glutamate (R00494, EC 3.4.19.13). Catalysed by gamma-glutamyltranspeptidase / glutathione hydrolase: A3958_21745.
- Glutathione <=> (5-L-Glutamyl)-L-amino acid. Glutathione + L-Amino acid <=> Cys-Gly + (5-L-Glutamyl)-L-amino acid (R01262, EC 2.3.2.2). Catalysed by gamma-glutamyltranspeptidase / glutathione hydrolase: A3958_21745.
- R-S-Glutathione <=> R-S-Cysteinylglycine. R-S-Glutathione + H2O <=> R-S-Cysteinylglycine + L-Glutamate (R03916, EC 2.3.2.2). Catalysed by gamma-glutamyltranspeptidase / glutathione hydrolase: A3958_21745.
- Glutathione disulfide <=> Glutathione. Hydrogen peroxide + 2 Glutathione <=> Glutathione disulfide + 2 H2O (R00274, EC 1.11.1.9). Catalysed by glutathione peroxidase: A3958_08215.
- L-Fucose <=> L-Fuculose (R03163, EC 5.3.1.25, 5.3.1.3). Catalysed by L-fucose/D-arabinose isomerase: fucI (A3958_24300).
- L-Asparagine <=> L-Aspartate. ATP + L-Aspartate + L-Glutamine + H2O <=> AMP + Diphosphate + L-Asparagine + L-Glutamate (R00578, EC 6.3.5.4). Catalysed by asparagine synthase (glutamine-hydrolysing): A3958_15995.
- Ethanol <=> Acetaldehyde. Ethanol + NAD+ <=> Acetaldehyde + NADH + H+ (R00754, EC 1.1.1.1). Catalysed by acetaldehyde dehydrogenase / alcohol dehydrogenase: A3958_18925.
- D-Ribose <=> D-Ribose 5-phosphate. ATP + D-Ribose <=> ADP + D-Ribose 5-phosphate (R01051, EC 2.7.1.15). Catalysed by ribokinase: A3958_18645.
- Butanal <=> Butanoyl-CoA. Butanal + CoA + NAD+ <=> Butanoyl-CoA + NADH + H+ (R01172, EC 1.2.1.10). Catalysed by acetaldehyde dehydrogenase / alcohol dehydrogenase: A3958_18925.
- D-Xylose <=> D-Xylulose (R01432, EC 5.3.1.5). Catalysed by xylose isomerase: A3958_05620.
- (S)-Lactaldehyde <=> Methylglyoxal. (S)-Lactaldehyde + NADP+ <=> Methylglyoxal + NADPH + H+ (R02260, EC 1.1.1.283). Catalysed by methylglyoxal/glyoxal reductase: A3958_12135, A3958_23750.
- Nicotinamide D-ribonucleotide <=> NAD+. ATP + Nicotinamide D-ribonucleotide <=> Diphosphate + NAD+ (R00137, EC 2.7.7.18). Catalysed by nicotinate-nucleotide adenylyltransferase: nadD.
- Deoxyuridine <=> Uracil. Deoxyuridine + Orthophosphate <=> Uracil + 2-Deoxy-D-ribose 1-phosphate (R02484, EC 2.4.2.2). Catalysed by pyrimidine-nucleoside phosphorylase: deoA.
- beta-D-Fructose 6-phosphate <=> alpha-D-Glucose 6-phosphate. alpha-D-Glucose 6-phosphate <=> beta-D-Fructose 6-phosphate (R02740, EC 5.3.1.9). Catalysed by glucose-6-phosphate isomerase: A3958_11315.
- 2-Deoxy-D-ribose 5-phosphate <=> Deoxyribose. 2-Deoxy-D-ribose 5-phosphate + ADP <=> Deoxyribose + ATP (R02750, EC 2.7.1.15). Catalysed by ribokinase: A3958_18645.
- UDP-N-acetylmuramoyl-L-alanine <=> UDP-N-acetylmuramoyl-L-alanyl-D-glutamate. ATP + UDP-N-acetylmuramoyl-L-alanine + D-Glutamate <=> ADP + Orthophosphate + UDP-N-acetylmuramoyl-L-alanyl-D-glutamate (R02783, EC 6.3.2.9). Catalysed by UDP-N-acetylmuramoylalanine--D-glutamate ligase: murD (A3958_17645).
- UDP-N-acetylmuramoyl-L-alanyl-gamma-D-glutamyl-L-lysine <=> UDPMurNAc(oyl-L-Ala-D-gamma-Glu-L-Lys-D-Ala-D-Ala). ATP + UDP-N-acetylmuramoyl-L-alanyl-gamma-D-glutamyl-L-lysine + D-Alanyl-D-alanine <=> ADP + Orthophosphate + UDPMurNAc(oyl-L-Ala-D-gamma-Glu-L-Lys-D-Ala-D-Ala) (R04573, EC 6.3.2.10). Catalysed by UDP-N-acetylmuramoyl-tripeptide--D-alanyl-D-alanine ligase: A3958_17635.
- UDPMurNAc(oyl-L-Ala-D-gamma-Glu-L-Lys-D-Ala-D-Ala) <=> MurAc(oyl-L-Ala-D-gamma-Glu-L-Lys-D-Ala-D-Ala)-diphospho-undecaprenol. UDPMurNAc(oyl-L-Ala-D-gamma-Glu-L-Lys-D-Ala-D-Ala) + di-trans,poly-cis-Undecaprenyl phosphate <=> UMP + MurAc(oyl-L-Ala-D-gamma-Glu-L-Lys-D-Ala-D-Ala)-diphospho-undecaprenol (R05629, EC 2.7.8.13). Catalysed by phospho-N-acetylmuramoyl-pentapeptide-transferase: A3958_21110.
- UDP-N-acetylmuramoyl-L-alanine <=> UDP-N-acetylmuramate. ATP + UDP-N-acetylmuramate + L-Alanine <=> ADP + Orthophosphate + UDP-N-acetylmuramoyl-L-alanine (R03193, EC 6.3.2.8). Catalysed by UDP-N-acetylmuramate--alanine ligase: murC (A3958_16160).
- 2',3'-Cyclic AMP <=> 3'-AMP. 2',3'-Cyclic AMP + H2O <=> 3'-AMP (R03537, EC 3.1.4.16). Catalysed by 2',3'-cyclic-nucleotide 2'-phosphodiesterase: A3958_25370.
- 2',3'-Cyclic UMP <=> 3'-UMP. 2',3'-Cyclic UMP + H2O <=> 3'-UMP (R03538, EC 3.1.4.16). Catalysed by 2',3'-cyclic-nucleotide 2'-phosphodiesterase: A3958_25370.
- Carbamate <=> Carbamoyl phosphate. ATP + Carbamate <=> ADP + Carbamoyl phosphate (R01395, EC 6.3.5.5). Catalysed by carbamoyl-phosphate synthase small subunit: A3958_17785.
- L-Selenocysteine <=> L-Alanine + Hydrogen selenide. L-Selenocysteine + Reduced acceptor <=> Hydrogen selenide + L-Alanine + Acceptor (R03599, EC 4.4.1.16). Catalysed by cysteine desulfurase / selenocysteine lyase: A3958_02530.
- Selenophosphoric acid <=> L-Selenocysteinyl-tRNA(Sec). L-Seryl-tRNA(Sec) + Selenophosphoric acid <=> L-Selenocysteinyl-tRNA(Sec) + Orthophosphate (R08219, EC 2.9.1.1). Catalysed by L-seryl-tRNA(Ser) seleniumtransferase: A3958_06815.
- Glutaminyl-tRNA <=> L-Glutamine. ATP + L-Glutamine + tRNA(Gln) <=> AMP + Diphosphate + Glutaminyl-tRNA (R03652, EC 6.1.1.18). Catalysed by glutaminyl-tRNA synthetase: A3958_07625.
- Glutaminyl-tRNA <=> L-Glutamyl-tRNA(Gln). Glutaminyl-tRNA + L-Glutamate + Orthophosphate + ADP <=> L-Glutamyl-tRNA(Gln) + L-Glutamine + ATP + H2O (R03905, EC 6.3.5.7). Catalysed by aspartyl-tRNA(Asn)/glutamyl-tRNA(Gln) amidotransferase subunit A: gatA (A3958_05360).
- 2',3'-Cyclic CMP <=> 3'-CMP. 2',3'-Cyclic CMP + H2O <=> 3'-CMP (R03929, EC 3.1.4.16). Catalysed by 2',3'-cyclic-nucleotide 2'-phosphodiesterase: A3958_25370.
- alpha-D-Galactosyl-(1->4)-beta-D-galactosyl-(1->4)-beta-D-glucosyl-(1<->1)-ceramide <=> Lactosylceramide. alpha-D-Galactosyl-(1->4)-beta-D-galactosyl-(1->4)-beta-D-glucosyl-(1<->1)-ceramide + H2O <=> D-Galactose + Lactosylceramide (R03618, EC 3.2.1.22). Catalysed by alpha-galactosidase: A3958_00410.
- L-Selenocystathionine <=> Selenohomocysteine. L-Selenocystathionine + H2O <=> Selenohomocysteine + Ammonia + Pyruvate (R04941, EC 4.4.1.13). Catalysed by cysteine-S-conjugate beta-lyase: A3958_03140.
- 2',3'-Cyclic GMP <=> Guanosine 3'-phosphate. 2',3'-Cyclic GMP + H2O <=> Guanosine 3'-phosphate (R05135, EC 3.1.4.16). Catalysed by 2',3'-cyclic-nucleotide 2'-phosphodiesterase: A3958_25370.
- trans-3-Chloroallyl aldehyde <=> trans-3-Chloro-2-propene-1-ol. trans-3-Chloro-2-propene-1-ol + NAD+ <=> trans-3-Chloroallyl aldehyde + NADH + H+ (R05233, EC 1.1.1.1). Catalysed by acetaldehyde dehydrogenase / alcohol dehydrogenase: A3958_18925.
- cis-3-Chloroallyl aldehyde <=> cis-3-Chloro-2-propene-1-ol. cis-3-Chloro-2-propene-1-ol + NAD+ <=> cis-3-Chloroallyl aldehyde + NADH + H+ (R05234, EC 1.1.1.1). Catalysed by acetaldehyde dehydrogenase / alcohol dehydrogenase: A3958_18925.
- 4-Chlorocatechol <=> 5-Chloro-2-hydroxymuconic semialdehyde. 4-Chlorocatechol + Oxygen <=> 5-Chloro-2-hydroxymuconic semialdehyde (R05406, EC 1.13.11.2). Catalysed by catechol 2,3-dioxygenase: A3958_03510.
- Linamarin <=> Acetone cyanohydrin. Linamarin + H2O <=> Acetone cyanohydrin + beta-D-Glucose (R10040, EC 3.2.1.21). Catalysed by beta-glucosidase: A3958_23320.
- Acyl-[acyl-carrier protein] <=> Acyl phosphate. Acyl-[acyl-carrier protein] + Orthophosphate <=> Acyl phosphate + Acyl-carrier protein (R12240, EC 2.3.1.274). Catalysed by phosphate acyltransferase: A3958_26030.
- Daidzin <=> Daidzein. Daidzin + H2O <=> Daidzein + beta-D-Glucose (R13051, EC 3.2.1.21). Catalysed by beta-glucosidase: A3958_23320.
- Acyl-[acyl-carrier protein] + Malonyl-[acyl-carrier protein] <=> 3-Oxoacyl-[acyl-carrier protein] + CO2 + Acyl-carrier protein (R02768, EC 2.3.1.179). Catalysed by 3-oxoacyl-[acyl-carrier-protein] synthase II: A3958_26005.

Other genes on the map:
- A3958_07480: F0F1 ATP synthase subunit A [K02108]
- A3958_12865: cytochrome ubiquinol oxidase subunit I [K02274; EC 7.1.1.9]
- A3958_12875: cytochrome C oxidase subunit IV [K02277; EC 7.1.1.9]
- A3958_15835: glucosamine-6-phosphate deaminase [K02564; EC 3.5.99.6]
- A3958_21050: D-Ala-D-Ala carboxypeptidase VanY [K07260; EC 3.4.17.14]
- A3958_17620: stage V sporulation protein D [K08384]
- A3958_19920: LL-diaminopimelate aminotransferase [K08969; EC 2.6.1.117]
- A3958_09965: carboxypeptidase [K21464; EC 2.4.99.28, 3.4.16.4]

Modules complete in this genome:
- Lysine biosynthesis, DAP dehydrogenase pathway, aspartate => lysine (M00526)
- Lysine biosynthesis, DAP aminotransferase pathway, aspartate => lysine (M00527)
- Valine/isoleucine biosynthesis, pyruvate => valine / 2-oxobutanoate => isoleucine (M00019)
- Riboflavin biosynthesis, plants and bacteria, GTP => riboflavin/FMN/FAD (M00125)
- Histidine biosynthesis, PRPP => histidine (M00026)
- Ornithine biosynthesis, glutamate => ornithine (M00028)
- De novo purine biosynthesis, PRPP + glutamine => IMP (M00048)
- Adenine ribonucleotide biosynthesis, IMP => ADP,ATP (M00049)
- Ectoine biosynthesis, aspartate => ectoine (M00033)
- Methionine salvage pathway (M00034)
- Formaldehyde assimilation, ribulose monophosphate pathway (M00345)
- Citrate cycle, first carbon oxidation, oxaloacetate => 2-oxoglutarate (M00010)
- Citrate cycle, second carbon oxidation, 2-oxoglutarate => oxaloacetate (M00011)
- Glycolysis, core module involving three-carbon compounds (M00002)
- Gluconeogenesis, oxaloacetate => fructose-6P (M00003)
- Glycolysis (Embden-Meyerhof pathway), glucose => pyruvate (M00001)
- Pantothenate biosynthesis, valine/L-aspartate => pantothenate (M00119)
- Pentose phosphate pathway, non-oxidative phase, fructose-6P => ribose-5P (M00007)
- Proline biosynthesis, glutamate => proline (M00015)
- Coenzyme A biosynthesis, pantothenate => CoA (M00120)
- Cobalamin biosynthesis, cobyrinate a,c-diamide => cobalamin (M00122)
- C5 isoprenoid biosynthesis, non-mevalonate pathway (M00096)
- Cytochrome c oxidase, prokaryotes (M00155)
- UDP-Glc biosynthesis, Glc => UDP-Glc (M00549)
- Galactose degradation, Leloir pathway, galactose => alpha-D-glucose-1P (M00632)
- UDP-Gal biosynthesis, Gal => UDP-Gal (M00554)
- Isoleucine biosynthesis, threonine => 2-oxobutanoate => isoleucine (M00570)
- F-type ATPase, prokaryotes and chloroplasts (M00157)
- Pentose phosphate pathway, archaea, fructose-6P => ribose-5P (M00580)
- Leucine biosynthesis, 2-oxoisovalerate => 2-oxoisocaproate (M00432)
- Fatty acid biosynthesis, elongation (M00083)
- Phosphatidylethanolamine (PE) biosynthesis, PA => PS => PE (M00093)
- dTDP-L-Rha biosynthesis, Glc-1P => dTDP-L-Rha (M00793)
- Glycogen biosynthesis, glucose-1P => glycogen/starch (M00854)
- Lipoic acid biosynthesis, plants and bacteria, octanoyl-ACP => dihydrolipoyl-E2/H (M00881)
- Proline metabolism (M00972)
- UDP-GlcNAc biosynthesis, prokaryotes, Fru-6P => UDP-GlcNAc (M00909)
- Pyridoxal phosphate biosynthesis, R5P + glyceraldehyde-3P + glutamine => pyridoxal-P (M00916)
- UDP-MurNAc biosynthesis, Fru-6P => UDP-MurNAc (M00995)
- PreQ1 biosynthesis, GTP => 7-Aminomethyl-7-deazaguanine (M00988)
